# Cardiolipin Biosynthesis CL(22:6(4Z,7Z,10Z,13Z,16Z,19Z)/18:0/18:1(9Z)/16:1(9Z)) (SMP0319643)

Organism: Mus musculus
Category: Metabolite Pathway / Metabolic

## Description
Cardiolipin (CL) is an important component of the inner mitochondrial membrane where it constitutes about 20% of the total lipid composition. It is essential for the optimal function of numerous enzymes that are involved in mitochondrial energy metabolism (Wikipedia). Cardiolipin biosynthesis occurs mainly in the mitochondria, but there also exists an alternative synthesis route for CDP-diacylglycerol that takes place in the endoplasmic reticulum. This second route may supplement this pathway. All membrane-localized enzymes are coloured dark green in the image. First, dihydroxyacetone phosphate (or glycerone phosphate) from glycolysis is used by the cytosolic enzyme glycerol-3-phosphate dehydrogenase [NAD(+)] to synthesize sn-glycerol 3-phosphate. Second, the mitochondrial outer membrane enzyme glycerol-3-phosphate acyltransferase esterifies an acyl-group to the sn-1 position of sn-glycerol 3-phosphate to form 1-acyl-sn-glycerol 3-phosphate (lysophosphatidic acid or LPA). Third, the enzyme 1-acyl-sn-glycerol-3-phosphate acyltransferase converts LPA into phosphatidic acid (PA or 1,2-diacyl-sn-glycerol 3-phosphate) by esterifying an acyl-group to the sn-2 position of the glycerol backbone. PA is then transferred to the inner mitochondrial membrane to continue cardiolipin synthesis. Fourth, magnesium-dependent phosphatidate cytidylyltransferase catalyzes the conversion of PA into CDP-diacylglycerol. Fifth, CDP-diacylglycerol--glycerol-3-phosphate 3-phosphatidyltransferase synthesizes phosphatidylglycerophosphate (PGP). Sixth, phosphatidylglycerophosphatase and protein-tyrosine phosphatase dephosphorylates PGP to form phosphatidylglycerol (PG). Last, cardiolipin synthase catalyzes the synthesis of cardiolipin by transferring a phosphatidyl group from a second CDP-diacylglycerol to PG. It requires a divalent metal cation cofactor.

## Reactions among these elements
1. Dihydroxyacetone phosphate + NADH => Glycerol 3-phosphate + NAD; catalyst: Glycerol-3-phosphate dehydrogenase [NAD(+)], cytoplasmic (Gpd1)
2. Docosahexaenoyl-CoA + Glycerol 3-phosphate => Coenzyme A + LysoPA(22:6(4Z,7Z,10Z,13Z,16Z,19Z)/0:0); catalyst: Glycerol-3-phosphate acyltransferase (Gpam)
3. LysoPA(22:6(4Z,7Z,10Z,13Z,16Z,19Z)/0:0) + Stearoyl-CoA => PA(22:6(4Z,7Z,10Z,13Z,16Z,19Z)/18:0) + Coenzyme A; catalyst: 1-Acyl-sn-glycerol-3-phosphate acyltransferase epsilon (Agpat5)
4. Cytidine triphosphate + PA(22:6(4Z,7Z,10Z,13Z,16Z,19Z)/18:0) => Pyrophosphate + CDP-DG(22:6(4Z,7Z,10Z,13Z,16Z,19Z)/18:0); catalyst: Phosphatidate cytidylyltransferase 2 (Cds2)
5. CDP-DG(22:6(4Z,7Z,10Z,13Z,16Z,19Z)/18:0) + Glycerol 3-phosphate => PGP(22:6(4Z,7Z,10Z,13Z,16Z,19Z)/18:0) + Cytidine monophosphate; catalyst: CDP-diacylglycerol--glycerol-3-phosphate 3-phosphatidyltransferase, mitochondrial (Pgs1)

## Proteins
Glycerol-3-phosphate dehydrogenase [NAD(+)], cytoplasmic (Gpd1, P13707); Glycerol-3-phosphate dehydrogenase [NAD(+)], cytoplasmic (Gpd1, Q5DTS5); 1-Acyl-sn-glycerol-3-phosphate acyltransferase epsilon (Agpat5, Q9D1E8); 1-acyl-sn-glycerol-3-phosphate acyltransferase epsilon (Agpat5, Q8CGN6); Phosphatidate cytidylyltransferase 2 (Cds2, Q99L43); Phosphatidate cytidylyltransferase 2 (Cds2, Q6NSU1); CDP-diacylglycerol--glycerol-3-phosphate 3-phosphatidyltransferase, mitochondrial (Pgs1, Q8BHF7); CDP-diacylglycerol--glycerol-3-phosphate 3-phosphatidyltransferase, mitochondrial (Pgs1, Q8R4R7); Phosphatidylglycerophosphatase and protein-tyrosine phosphatase 1 (Ptpmt1, Q66GT5); Phosphatidylglycerophosphatase and protein-tyrosine phosphatase 1 (Ptpmt1, Q9D622); Glycerol-3-phosphate acyltransferase; Cardiolipin synthase

## Genes in the diagram
Gpam, Crls1

## Metabolites
CDP-DG(18:1(9Z)/16:1(9Z)); CDP-DG(22:6(4Z,7Z,10Z,13Z,16Z,19Z)/18:0); Coenzyme A; Cytidine monophosphate; Cytidine triphosphate; Dihydroxyacetone phosphate; Docosahexaenoyl-CoA; Glycerol 3-phosphate; Hydrogen Ion; LysoPA(22:6(4Z,7Z,10Z,13Z,16Z,19Z)/0:0); NAD; NADH; PA(22:6(4Z,7Z,10Z,13Z,16Z,19Z)/18:0); PG(16:0/16:0); PGP(22:6(4Z,7Z,10Z,13Z,16Z,19Z)/18:0); Phosphate; Pyrophosphate; Stearoyl-CoA; Water

## References
PMID 3027100, PMID 3755721, PMID 3015943, PMID 1721057, PMID 16682971, PMID 16141072